GDP-mannose biosynthesis in Ectocarpus
Subsystem of fwgem Ectocarpus sp6 SP, a genome-scale metabolic model of Ectocarpus. It holds 3 reactions and 14 genes.

- α-D-glucose 6-phosphate <=> β-D-fructofuranose 6-phosphate in the cytosol. beta-D-Glucose 6-phosphate ketol-isomerase, encoded by (Ecto_sp6_S_contig276_8315_1 and Ecto_sp6_S_contig8_16970_1) or (Ecto_sp6_S_contig171_5008_1 and Ecto_sp6_S_contig145_3831_1 and Ecto_sp6_S_contig291_8710_1) or (Ecto_sp6_S_contig145_3831_1 and Ecto_sp6_S_contig291_8710_1) or (Ecto_sp6_S_contig171_5008_1) or (Ecto_sp6_S_contig291_8709_1).
- D-mannopyranose 6-phosphate <=> β-D-fructofuranose 6-phosphate in the cytosol. D-mannose-6-phosphate aldose-ketose-isomerase, encoded by (Ecto_sp6_S_contig11_1348_1 and Ecto_sp6_S_contig11_1347_1 and Ecto_sp6_S_contig93_18481_1) or (Ecto_sp6_S_contig2_5959_1) or (Ecto_sp6_S_contig93_18481_1) or (Ecto_sp6_S_contig93_18483_1 and Ecto_sp6_S_contig252_7822_1) or (Ecto_sp6_S_contig11_1348_1) or (Ecto_sp6_S_contig2_5999_1) or (Ecto_sp6_S_contig11_1348_1 and Ecto_sp6_S_contig11_1347_1) or (Ecto_sp6_S_contig11_1347_1).
- α-D-mannose 1-phosphate <=> D-mannopyranose 6-phosphate in the cytosol. D-Mannose 6-phosphate 1,6-phosphomutase, encoded by Ecto_sp6_S_contig2_5868_1.